A KEGG organism pathway
Organism: Klebsiella quasivariicola (Prokaryotes > Bacteria > Enterobacteria > Klebsiella)
Derived from the reference map by orthology, which does not show that the pathway is active here.
Only part of this genome's gene assignments is listed here.

Reaction sequence 1
(1) Sulfate => Adenylyl sulfate. ATP + Sulfate <=> Diphosphate + Adenylyl sulfate (R00529, EC 2.7.7.4). Catalysed by sulfate adenylyltransferase subunit 1: B8P98_05575; sulfate adenylyltransferase subunit 2: B8P98_05570.
(2) Adenylyl sulfate => 3'-Phosphoadenylyl sulfate. ATP + Adenylyl sulfate <=> ADP + 3'-Phosphoadenylyl sulfate (R00509, EC 2.7.1.25). Catalysed by adenylylsulfate kinase: cysC (B8P98_05580).
(3) 3'-Phosphoadenylyl sulfate => Sulfite. Thioredoxin + 3'-Phosphoadenylyl sulfate <=> Thioredoxin disulfide + Sulfite + Adenosine 3',5'-bisphosphate (R02021, EC 1.8.4.8). Catalysed by phosphoadenosine phosphosulfate reductase: cysH (B8P98_05555).
(4) Sulfite => Hydrogen sulfide. Hydrogen sulfide + 3 NADP+ + 3 H2O <=> Sulfite + 3 NADPH + 3 H+ (R00858, EC 1.8.1.2). Catalysed by sulfite reductase (NADPH) hemoprotein beta-component: cysI (B8P98_05550).

Further reactions
- Hydrogen sulfide => L-Cysteine. O-Acetyl-L-serine + Hydrogen sulfide <=> L-Cysteine + Acetate (R00897, EC 2.5.1.47). Catalysed by cysteine synthase: cysK (B8P98_07905), B8P98_21510.

Name of this pathway: Sulfur cycle - Klebsiella quasivariicola
KEGG pathway kqv01320
Class: Pathway map

Sulfur is one of the six most common chemical elements CHNOPS that constitute living organisms. This map shows a biogeochemical cycle of sulfur compounds and how different microorganisms are responsible for chemical transformations under different environments including atmospheric, hydrospheric and lithospheric environments. Details of chemical reactions and responsible enzymes are shown in map00920 for Sulfur metabolism. Here chemical transformations are represented by KEGG modules, including sulfur reduction from elemental sulfur to hydrogen sulfide by sulfur-reducing bacteria and archaea, sulfide oxidation from hydrogen sulfide to elemental sulfur by sulfur-oxidizing phototrophs, sulfur oxidataion from thiosulfate to sulfate by sulfur-oxidizing chemotrophs, dissimilatory sulfate reduction by sulfate-reducing bacteria and archaea, and assimilatory sulfate reduction by both prokaryotes and eukaryotes excluding animals.

Modules complete in this genome
- Cysteine biosynthesis, serine => cysteine (M00021)
- Assimilatory sulfate reduction, sulfate => H2S (M00176)
